CS_bin_22_pep (JianfengLiu1/Biohydrogen_GEMs_iMeta): Metabolite Repair
Organism: an organism or community that the file does not name
8 reactions and 1 gene.
The model file names no subsystems; reactions are grouped by the subsystem or pathway that their identifiers have in BiGG, VMH, KEGG or MetaCyc, so a group may be only a fragment of its pathway.

reaction | equation | compartment | EC | gene rule | PMID
NADH hydratase | H2O + NADH => (R)-NADHX | cytosol | - | none (spontaneous) | -
NADHX epimerase | Adenosine 5'-(3-{5-[(2S)-5-carbamoyl-2-hydroxy-3,4-dihydropyridin-1-yl]-5-deoxy-?-D-ribofuranosyl} dihydrogen diphosphate) <=> (R)-NADHX | cytosol | - | CS_bin_22_GM000459 | -
NADH hydratase | H2O + NADH => Adenosine 5'-(3-{5-[(2S)-5-carbamoyl-2-hydroxy-3,4-dihydropyridin-1-yl]-5-deoxy-?-D-ribofuranosyl} dihydrogen diphosphate) | cytosol | - | none (spontaneous) | -
NADHX dehydratase | ADP + Adenosine 5'-(3-{5-[(2S)-5-carbamoyl-2-hydroxy-3,4-dihydropyridin-1-yl]-5-deoxy-?-D-ribofuranosyl} dihydrogen diphosphate) => AMP + H+ + NADH + Phosphate | cytosol | - | CS_bin_22_GM000459 | -
NADPH hydratase | H2O + NADPH => (R)-NADPHX | cytosol | - | none (spontaneous) | -
NADPHX epimerase | (R)-NADPHX <=> (S)-NADPHX | cytosol | - | CS_bin_22_GM000459 | -
NADPHX dehydratase | ADP + (S)-NADPHX => AMP + H+ + NADPH + Phosphate | cytosol | - | CS_bin_22_GM000459 | -
NADPH hydratase | H2O + NADPH => (S)-NADPHX | cytosol | - | none (spontaneous) | -